One subsystem of Path2Models BMID000000141040, a genome-scale metabolic model of Salinibacter ruber (strain DSM 13855 / M31): 10 reactions and 15 genes.
The model assigns no subsystems; reactions are grouped by the KEGG pathway of their KEGG reaction, so a group may be only a fragment of its pathway. Arrows are two-way because the pipeline did not curate directions.

1. Acetyl-CoA:acetyl-CoA C-acetyltransferase, EC 2.3.1.16, 2.3.1.9
   CoA + acetoacetyl-CoA(4-) <=> 2 acetyl-CoA(4-)  (intracellular)
   Genes: SRU_1547
   KEGG R00238

2. Acetyl-CoA:carbon-dioxide ligase (ADP-forming), EC 6.4.1.2
   H(+) + malonyl-CoA(5-) + ADP + phosphate <=> acetyl-CoA(4-) + ATP + bicarbonate  (intracellular)
   Genes: SRU_0936 or SRU_0937 or SRU_1155 or SRU_2348
   KEGG R00742

3. Propanoyl-CoA:carbon-dioxide ligase (ADP-forming), EC 6.4.1.3
   H(+) + (S)-methylmalonyl-CoA(5-) + ADP + phosphate <=> ATP + bicarbonate + propionyl-CoA(4-)  (intracellular)
   Genes: SRU_2246
   KEGG R01859

4. Propionyladenylate:CoA propionyltransferase, EC 6.2.1.1, 6.2.1.17
   H(+) + AMP + propionyl-CoA(4-) <=> CoA + propanoyl-AMP(1-)  (intracellular)
   Genes: SRU_1684 or SRU_1820
   KEGG R00926

5. ATP:propanoate adenylyltransferase, EC 2.8.3.1, 6.2.1.1, 6.2.1.17
   H(+) + ATP + propionate <=> diphosphate(3-) + propanoyl-AMP(1-)  (intracellular)
   Genes: SRU_1684 or SRU_1820
   KEGG R01354

6. 3-Hydroxypropionyl-CoA hydro-lyase, EC 4.2.1.116, 4.2.1.17
   H2O + acryloyl-CoA(4-) <=> 3-hydroxypropanoyl-CoA(4-)  (intracellular)
   Genes: SRU_1459
   KEGG R03045

7. 2-Hydroxybutyrate:NAD+ oxidoreductase, EC 1.1.1.27
   H(+) + NADH(2-) + 2-oxobutanoate <=> 2-hydroxybutyrate + NAD(+)  (intracellular)
   Genes: SRU_0681
   KEGG R01000

8. Succinate:CoA ligase (ADP-forming), EC 6.2.1.4, 6.2.1.5
   ADP + phosphate + succinyl-CoA(5-) <=> CoA + succinate(2-) + ATP  (intracellular)
   Genes: SRU_0670 or SRU_1125
   KEGG R00405

9. Succinate:CoA ligase (GDP-forming), EC 6.2.1.4
   H(+) + CoA + succinate(2-) + GTP <=> GDP(2-) + phosphate + succinyl-CoA(5-)  (intracellular)
   Genes: SRU_0670 or SRU_1125
   KEGG R00432

10. (R)-Methylmalonyl-CoA CoA-carbonylmutase, EC 5.4.99.2
   succinyl-CoA(5-) <=> (R)-methylmalonyl-CoA(5-)  (intracellular)
   Genes: SRU_1689 or SRU_1791 or SRU_1792
   KEGG R00833

Genes: SRU_0670, SRU_1125, SRU_1547, SRU_1689, SRU_1791, SRU_1792, SRU_2246, SRU_1459, SRU_0936, SRU_0937, SRU_1155, SRU_2348, SRU_1684, SRU_1820, SRU_0681

Subsystem: Propanoate metabolism